De Novo Triacylglycerol Biosynthesis TG(20:3(5Z,8Z,11Z)/18:1(11Z)/20:3(8Z,11Z,14Z)) (PW142946)

Organism: Mus musculus
Category: Metabolic
Propagated by homology from PW035771

Summary
A triglyceride (TG, triacylglycerol, TAG, or triacylglyceride) is an ester derived from glycerol and three fatty acids. Triglycerides are the main constituents of body fat in humans and other animals, as well as vegetable fat. They are also present in the blood to enable the bidirectional transference of adipose fat and blood glucose from the liver, and are a major component of human skin oils. (Wikipedia) De novo biosynthesis of triglycerides is also known as the phosphatidic acid pathway, and it is mainly associated with the liver and adipose tissue. All membrane-localized enzymes are coloured dark green in the image. First, dihydroxyacetone phosphate (or glycerone phosphate) from glycolysis is used by the cytosolic enzyme glycerol-3-phosphate dehydrogenase [NAD(+)] to synthesize sn-glycerol 3-phosphate. Second, the mitochondrial outer membrane enzyme glycerol-3-phosphate acyltransferase esterifies an acyl-group to the sn-1 position of sn-glycerol 3-phosphate to form 1-acyl-sn-glycerol 3-phosphate (lysophosphatidic acid or LPA). The next three steps are localized to the endoplasmic reticulum membrane. The enzyme 1-acyl-sn-glycerol-3-phosphate acyltransferase converts LPA into phosphatidic acid (1,2-diacyl-sn-glycerol 3-phosphate) by esterifying an acyl-group to the sn-2 position of the glycerol backbone. Next, magnesium-dependent phosphatidate phosphatase catalyzes the conversion of phosphatidic acid into diacylglycerol. Last, the enzyme diacylglycerol O-acyltransferase synthesizes triacylglycerol from diacylglycerol and a fatty acyl-CoA.

Reactions among these elements
1. Dihydroxyacetone phosphate + NADH => Glycerol 3-phosphate + NAD; catalysed by Glycerol-3-phosphate dehydrogenase [NAD(+)], cytoplasmic (Gpd1)
2. Meadoyl-CoA + Glycerol 3-phosphate => Coenzyme A + LysoPA(20:3(5Z,8Z,11Z)/0:0); catalysed by Glycerol-3-phosphate acyltransferase (Gpam)
3. LysoPA(20:3(5Z,8Z,11Z)/0:0) + cis-Vaccenoyl-CoA => Coenzyme A + PA(20:3(5Z,8Z,11Z)/18:1(11Z)); catalysed by 1-Acyl-sn-glycerol-3-phosphate acyltransferase
4. PA(20:3(5Z,8Z,11Z)/18:1(11Z)) + Water => DG(20:3(5Z,8Z,11Z)/18:1(11Z)/0:0) + Phosphate; catalysed by Phosphatidate phosphatase
5. DG(20:3(5Z,8Z,11Z)/18:1(11Z)/0:0) + Dihomo-γ-Linolenoyl-CoA => TG(20:3(5Z,8Z,11Z)/18:1(11Z)/20:3(8Z,11Z,14Z)) + Coenzyme A; catalysed by Diacylglycerol O-acyltransferase

Proteins
Glycerol-3-phosphate dehydrogenase [NAD(+)], cytoplasmic (Gpd1, P13707); Glycerol-3-phosphate dehydrogenase [NAD(+)], cytoplasmic (Gpd1, Q5DTS5); Glycerol-3-phosphate acyltransferase; 1-acyl-sn-glycerol-3-phosphate acyltransferase

Genes in the diagram
Gpam, Agpat1, Lpin1, Dgat1

Metabolites
cis-Vaccenoyl-CoA; Coenzyme A; DG(20:3(5Z,8Z,11Z)/18:1(11Z)/0:0); Dihomo-γ-Linolenoyl-CoA; Dihydroxyacetone phosphate; Glycerol 3-phosphate; Hydrogen Ion; LysoPA(20:3(5Z,8Z,11Z)/0:0); Meadoyl-CoA; NAD; NADH; PA(20:3(5Z,8Z,11Z)/18:1(11Z)); Phosphate; TG(20:3(5Z,8Z,11Z)/18:1(11Z)/20:3(8Z,11Z,14Z)); Water